Sphingolipid metabolism - Streptococcus pneumoniae ATCC 700669 (serotype 23F ST81 lineage)
KEGG pathway sne00600
Organism: Streptococcus pneumoniae ATCC 700669 (serotype 23F ST81 lineage) (Prokaryotes > Bacteria > Bacilli > Streptococcus)
Derived from the reference map by orthology, which does not show that the pathway is active here.
Class: Metabolism > Lipid metabolism

[Reactions]
* Digalactosylceramide => Galactosylceramide. Digalactosylceramide + H2O <=> Galactosylceramide + D-Galactose (R04019, EC 3.2.1.22). Catalysed by alpha-galactosidase: aga (SPN23F19170).
* Sulfatide => Galactosylceramide. Sulfatide + H2O <=> Galactosylceramide + Sulfate (R04856, EC 3.1.6.1). Catalysed by arylsulfatase: SPN23F18200.
* Lactosylceramide => Glucosylceramide. Lactosylceramide + H2O <=> Glucosylceramide + D-Galactose (R03355, EC 3.2.1.23). Catalysed by beta-galactosidase: bgaA (SPN23F05830).
* Gangliotriaosylceramide-II3 sulfate => Lactosylceramide sulfate. Gangliotriaosylceramide-II3 sulfate + H2O <=> Lactosylceramide sulfate + N-Acetyl-D-galactosamine (R12963, EC 3.2.1.52). Catalysed by hexosaminidase: strH (SPN23F00730), gcnA (SPN23F21740).
* GM4 => Galactosylceramide. Galactosylceramide + N-Acetylneuraminate <=> GM4 + H2O (R04018, EC 3.2.1.18). Catalysed by sialidase-1: SPN23F12180, nanB (SPN23F16870), nanA (SPN23F16920).
* Globoside => alpha-D-Galactosyl-(1->4)-beta-D-galactosyl-(1->4)-beta-D-glucosyl-(1<->1)-ceramide. alpha-D-Galactosyl-(1->4)-beta-D-galactosyl-(1->4)-beta-D-glucosyl-(1<->1)-ceramide + N-Acetyl-D-galactosamine <=> Globoside + H2O (R04184, EC 3.2.1.52). Catalysed by hexosaminidase: strH, gcnA.
* alpha-D-Galactosyl-(1->4)-beta-D-galactosyl-(1->4)-beta-D-glucosyl-(1<->1)-ceramide => Lactosylceramide. alpha-D-Galactosyl-(1->4)-beta-D-galactosyl-(1->4)-beta-D-glucosyl-(1<->1)-ceramide + H2O <=> D-Galactose + Lactosylceramide (R03618, EC 3.2.1.22). Catalysed by alpha-galactosidase: aga.
* N-Acetyl-D-galactosaminyl-(N-acetylneuraminyl)-D-galactosyl-D-glucosylceramide => GM3. N-Acetyl-D-galactosaminyl-(N-acetylneuraminyl)-D-galactosyl-D-glucosylceramide + H2O <=> GM3 + N-Acetyl-D-galactosamine (R04586, EC 3.2.1.52). Catalysed by hexosaminidase: strH, gcnA.
* GM3 => Lactosylceramide. Lactosylceramide + N-Acetylneuraminate <=> GM3 + H2O (R03491, EC 3.2.1.18). Catalysed by sialidase-1: SPN23F12180, nanB, nanA.
* GA2 => Lactosylceramide. GA2 + H2O <=> Lactosylceramide + N-Acetyl-D-galactosamine (R03492, EC 3.2.1.52). Catalysed by hexosaminidase: strH, gcnA.
